Mitochondrial transporters - characterised in Homo sapiens
Subsystem of S1SBMLmodel (stellaprins/Human1_RPE-PR), a genome-scale metabolic model of Homo sapiens. It holds 30 reactions and 16 genes.

1. SUCCt2m Dicarboxylate carrier (DIC) - antiport succinate for phosphate
   Orthophosphate [mitochondrion] + Succinate [cytosol] <-> Orthophosphate [cytosol] + Succinate [mitochondrion]
   Genes: SLC25A10
   Note: Model Reaction Number: 356
Description: Dicarboxylate carrier (DIC) - antiport succinate for phosphate
Recon2 id: SUCCt2m
Recon2 formula: pi[m] + succ[c] --> pi[c] + succ[m]
KEGG id: N/A
GENE_LIST: SLC25A10
HGNC:10980
Gene name: solute carrier family 25 (mitochondrial carrier; dicarboxylate transporter), member 10
MitoCarta: TRUE
MitoCarta score: 21.9806
HPA mRNA level in heart tissue: Low
HPA protein level in heart tissue: Medium

2. r0830 Dicarboxylate carrier (DIC) - antiport succinate for sulfite
   Sulfite [mitochondrion] + Succinate [cytosol] <-> Sulfite [cytosol] + Succinate [mitochondrion]
   Genes: SLC25A10
   Note: Model Reaction Number: 357
Description: Dicarboxylate carrier (DIC) - antiport succinate for sulfite
Recon2 id: r0830
Recon2 formula: so3[m] + succ[c] --> so3[c] + succ[m]
KEGG id: N/A
GENE_LIST: SLC25A10
HGNC:10980
Gene name: solute carrier family 25 (mitochondrial carrier; dicarboxylate transporter), member 10
MitoCarta: TRUE
MitoCarta score: 21.9806
HPA mRNA level in heart tissue: Low
HPA protein level in heart tissue: Medium

3. MALSO3tm Dicarboxylate carrier (DIC) - antiport malate for sulfite
   (S)-Malate [cytosol] + Sulfite [mitochondrion] <-> (S)-Malate [mitochondrion] + Sulfite [cytosol]
   Genes: SLC25A10
   Note: Model Reaction Number: 353
Description: Dicarboxylate carrier (DIC) - antiport malate for sulfite
Recon2 id: MALSO3tm
Recon2 formula: so3[m] + mal_L[c] --> so3[c] + mal_L[m]
KEGG id: N/A
GENE_LIST: SLC25A10
HGNC:10980
Gene name: solute carrier family 25 (mitochondrial carrier; dicarboxylate transporter), member 10
MitoCarta: TRUE
MitoCarta score: 21.9806
HPA mRNA level in heart tissue: Low
HPA protein level in heart tissue: Medium

4. MALtm Dicarboxylate carrier (DIC) - antiport malate for phosphate
   (S)-Malate [cytosol] + Orthophosphate [mitochondrion] <-> (S)-Malate [mitochondrion] + Orthophosphate [cytosol]
   Genes: SLC25A10
   Note: Model Reaction Number: 352
Description: Dicarboxylate carrier (DIC) - antiport malate for phosphate
Recon2 id: MALtm
Recon2 formula: pi[m] + mal_L[c] --> pi[c] + mal_L[m]
KEGG id: N/A
GENE_LIST: SLC25A10
HGNC:10980
Gene name: solute carrier family 25 (mitochondrial carrier; dicarboxylate transporter), member 10
MitoCarta: TRUE
MitoCarta score: 21.9806
HPA mRNA level in heart tissue: Low
HPA protein level in heart tissue: Medium

5. MALTSULtm Dicarboxylate carrier (DIC) - antiport malate for thiosulfate
   (S)-Malate [cytosol] + Thiosulfate [mitochondrion] <-> (S)-Malate [mitochondrion] + Thiosulfate [cytosol]
   Genes: SLC25A10
   Note: Model Reaction Number: 354
Description: Dicarboxylate carrier (DIC) - antiport malate for thiosulfate
Recon2 id: MALTSULtm
Recon2 formula: mal_L[c] + tsul[m] --> mal_L[m] + tsul[c]
KEGG id: N/A
GENE_LIST: SLC25A10
HGNC:10980
Gene name: solute carrier family 25 (mitochondrial carrier; dicarboxylate transporter), member 10
MitoCarta: TRUE
MitoCarta score: 21.9806
HPA mRNA level in heart tissue: Low
HPA protein level in heart tissue: Medium

6. MALSO4tm Dicarboxylate carrier (DIC) - antiport malate for sulfate
   (S)-Malate [cytosol] + Sulfate [mitochondrion] <-> (S)-Malate [mitochondrion] + Sulfate [cytosol]
   Genes: SLC25A10
   Note: Model Reaction Number: 355
Description: Dicarboxylate carrier (DIC) - antiport malate for sulfate
Recon2 id: MALSO4tm
Recon2 formula: mal_L[c] + so4[m] --> mal_L[m] + so4[c]
KEGG id: N/A
GENE_LIST: SLC25A10
HGNC:10980
Gene name: solute carrier family 25 (mitochondrial carrier; dicarboxylate transporter), member 10
MitoCarta: TRUE
MitoCarta score: 21.9806
HPA mRNA level in heart tissue: Low
HPA protein level in heart tissue: Medium

7. SUCCt3m MitoCore Dicarboxylate carrier (DIC) - antiport succinate for malate
   (S)-Malate [mitochondrion] + Succinate [cytosol] <-> (S)-Malate [cytosol] + Succinate [mitochondrion]
   Genes: SLC25A10
   Note: Model Reaction Number: 360
Description: Dicarboxylate carrier (DIC) - antiport succinate for malate
Recon2 id: N/A
Recon2 formula: N/A
KEGG id: N/A
GENE_LIST: SLC25A10
HGNC:10980
Gene name: solute carrier family 25 (mitochondrial carrier; dicarboxylate transporter), member 10
MitoCarta: TRUE
MitoCarta score: 21.9806
HPA mRNA level in heart tissue: Low
HPA protein level in heart tissue: Medium

8. CITtamB Citrate Carrier (CIC) - Citrate for Malate
   Citrate [mitochondrion] + H [cytosol] + Proton Motive Force [cytosol] + (S)-Malate [cytosol] -> Citrate [cytosol] + H [mitochondrion] + Proton Motive Force [mitochondrion] + (S)-Malate [mitochondrion]
   Genes: SLC25A1
   Note: Model Reaction Number: 344
Description: Citrate Carrier (CIC) - Citrate for Malate
Recon2 id: CITtam
Recon2 formula: cit[c] + mal_L[m] --> cit[m] + mal_L[c]
KEGG id: N/A
GENE_LIST: SLC25A1
HGNC:10979
Gene name: solute carrier family 25 (mitochondrial carrier; citrate transporter), member 1
MitoCarta: TRUE
MitoCarta score: 26.2493
HPA mRNA level in heart tissue: Low
HPA protein level in heart tissue: High

9. PIt2mB MitoCore Phosphate carrier (PIC) - Symport phosphate and H+ together
   H [cytosol] + 0.18 Proton Motive Force [cytosol] + Orthophosphate [cytosol] <-> H [mitochondrion] + 0.18 Proton Motive Force [mitochondrion] + Orthophosphate [mitochondrion]
   Genes: SLC25A3
   Note: Model Reaction Number: 349
Description: Phosphate carrier (PIC) - Symport phosphate and H+ together
Recon2 id: PIt2m
Recon2 formula: h[c] + pi[c] -> h[m] + pi[m]
KEGG id: N/A
GENE_LIST: SLC25A3
HGNC:10989
Gene name: solute carrier family 25 (mitochondrial carrier; phosphate carrier), member 3
MitoCarta: TRUE
MitoCarta score: 26.2493
HPA mRNA level in heart tissue: High
HPA protein level in heart tissue: ND

10. ATPtmB MitoCore ADP/ATP carrier - antiport ATP for ADP
   ADP [cytosol] + ATP [mitochondrion] + 0.82 Proton Motive Force [cytosol] <-> ADP [mitochondrion] + ATP [cytosol] + 0.82 Proton Motive Force [mitochondrion]
   Genes: SLC25A4 or SLC25A5 or ENSG00000169100
   Note: Model Reaction Number: 350
Description: ADP/ATP carrier - antiport ATP for ADP
Recon2 id: ATPtm
Recon2 formula: atp[m] + adp[c] -> atp[c] + adp[m]
KEGG id: N/A
GENE_LIST: SLC25A4 or SLC25A5 or SLC25A6
HGNC:10990 or HGNC:10991 or HGNC:10992
Gene name: solute carrier family 25 (mitochondrial carrier; adenine nucleotide translocator), member 4, 5 and 6
MitoCarta: TRUE, TRUE, TRUE
MitoCarta score: 30.384, 22.6723, 3.172
HPA mRNA level in heart tissue: High or High or High
HPA protein level in heart tissue: ND or Not detected or Not detected

11. COAtmB MitoCore CoA carrier (CoAPC) - antiport CoA for AMP
   AMP [mitochondrion] + CoA [cytosol] + 1.64 Proton Motive Force [mitochondrion] -> AMP [cytosol] + CoA [mitochondrion] + 1.64 Proton Motive Force [cytosol]
   Genes: SLC25A42
   Note: Model Reaction Number: 361
Description: CoA carrier (CoAPC) - antiport CoA for AMP
Recon2 id: COAtm
Recon2 formula: coa[c] --> coa[m]
KEGG id: N/A
GENE_LIST: SLC25A42
HGNC:28380
Gene name: solute carrier family 25, member 42
MitoCarta: TRUE
MitoCarta score: 26.1091
HPA mRNA level in heart tissue: Low
HPA protein level in heart tissue: Medium Closed in the default model.

12. r0913 Citrate Carrier (CIC) - Isocitrate for Malate
   H [cytosol] + Proton Motive Force [cytosol] + Isocitrate [mitochondrion] + (S)-Malate [cytosol] -> H [mitochondrion] + Proton Motive Force [mitochondrion] + Isocitrate [cytosol] + (S)-Malate [mitochondrion]
   Genes: SLC25A1
   Note: Model Reaction Number: 345
Description: Citrate Carrier (CIC) - Isocitrate for Malate
Recon2 id: r0913
Recon2 formula: icit[m] + mal_L[c] --> icit[c] + mal_L[m]
KEGG id: N/A
GENE_LIST: SLC25A1
HGNC:10979
Gene name: solute carrier family 25 (mitochondrial carrier; citrate transporter), member 1
MitoCarta: TRUE
MitoCarta score: 26.2493
HPA mRNA level in heart tissue: Low
HPA protein level in heart tissue: High

13. COAtmC MitoCore CoA carrier (CoAPC) - antiport CoA for ADP
   ADP [mitochondrion] + CoA [cytosol] + 0.82 Proton Motive Force [mitochondrion] -> ADP [cytosol] + CoA [mitochondrion] + 0.82 Proton Motive Force [cytosol]
   Genes: SLC25A42
   Note: Model Reaction Number: 362
Description: CoA carrier (CoAPC) - antiport CoA for ADP
Recon2 id: COAtm
Recon2 formula: coa[c] --> coa[m]
KEGG id: N/A
GENE_LIST: SLC25A42
HGNC:28380
Gene name: solute carrier family 25, member 42
MitoCarta: TRUE
MitoCarta score: 26.1091
HPA mRNA level in heart tissue: Low
HPA protein level in heart tissue: Medium Closed in the default model.

14. CITtbm Citrate Carrier (CIC) - Citrate for PEP
   Citrate [cytosol] + H [cytosol] + Proton Motive Force [cytosol] + Phosphoenolpyruvate [mitochondrion] -> Citrate [mitochondrion] + H [mitochondrion] + Proton Motive Force [mitochondrion] + Phosphoenolpyruvate [cytosol]
   Genes: SLC25A1
   Note: Model Reaction Number: 346
Description: Citrate Carrier (CIC) - Citrate for PEP
Recon2 id: CITtbm
Recon2 formula: cit[m] + pep[c] --> cit[c] + pep[m]
KEGG id: N/A
GENE_LIST: SLC25A1
HGNC:10979
Gene name: solute carrier family 25 (mitochondrial carrier; citrate transporter), member 1
MitoCarta: TRUE
MitoCarta score: 26.2493
HPA mRNA level in heart tissue: Low
HPA protein level in heart tissue: High

15. ORNt4mB MitoCore Ornithine carrier (ORC1) - antiport ornithine for citrulline
   L-Citrulline [mitochondrion] + 0.82 Proton Motive Force [cytosol] + L-Ornithine [cytosol] <-> L-Citrulline [cytosol] + 0.82 Proton Motive Force [mitochondrion] + L-Ornithine [mitochondrion]
   Genes: SLC25A15
   Note: Model Reaction Number: 364
Description: Ornithine carrier (ORC1) - antiport ornithine for citrulline
Recon2 id: ORNt4m
Recon2 formula: h[c] + orn[m] + citr_L[c] --> h[m] + orn[c] + citr_L[m]
KEGG id: N/A
GENE_LIST: SLC25A15
HGNC:10985
Gene name: solute carrier family 25 (mitochondrial carrier; ornithine transporter) member 15
MitoCarta: TRUE
MitoCarta score: 20.4855
HPA mRNA level in heart tissue: Low
HPA protein level in heart tissue: Medium

16. r2398B MitoCore Ornithine carrier (ORC1) - antiport lysine for citrulline
   L-Citrulline [mitochondrion] + 0.82 Proton Motive Force [cytosol] + L-Lysine [cytosol] <-> L-Citrulline [cytosol] + 0.82 Proton Motive Force [mitochondrion] + L-Lysine [mitochondrion]
   Genes: SLC25A15
   Note: Model Reaction Number: 365
Description: Ornithine carrier (ORC1) - antiport lysine for citrulline
Recon2 id: r2398
Recon2 formula: h[c] + lys_L[m] + citr_L[c] -> h[m] + lys_L[c] + citr_L[m]
KEGG id: N/A
GENE_LIST: SLC25A15
HGNC:10985
Gene name: solute carrier family 25 (mitochondrial carrier; ornithine transporter) member 15
MitoCarta: TRUE
MitoCarta score: 20.4855
HPA mRNA level in heart tissue: Low
HPA protein level in heart tissue: Medium

17. r2402B MitoCore Ornithine carrier (ORC1) - arginine for citrulline
   L-Arginine [cytosol] + L-Citrulline [mitochondrion] + 0.82 Proton Motive Force [cytosol] <-> L-Arginine [mitochondrion] + L-Citrulline [cytosol] + 0.82 Proton Motive Force [mitochondrion]
   Genes: SLC25A15
   Note: Model Reaction Number: 366
Description: Ornithine carrier (ORC1) - arginine for citrulline
Recon2 id: r2402
Recon2 formula: h[c] + arg_L[m] + citr_L[c] -> h[m] + arg_L[c] + citr_L[m]
KEGG id: N/A
GENE_LIST: SLC25A15
HGNC:10985
Gene name: solute carrier family 25 (mitochondrial carrier; ornithine transporter) member 15
MitoCarta: TRUE
MitoCarta score: 20.4855
HPA mRNA level in heart tissue: Low
HPA protein level in heart tissue: Medium

18. LYStmB MitoCore Basic amino acid carrier (hBAC) - lysine
   0.82 Proton Motive Force [cytosol] + L-Lysine [cytosol] <-> 0.82 Proton Motive Force [mitochondrion] + L-Lysine [mitochondrion]
   Genes: SLC25A29
   Note: Model Reaction Number: 367
Description: Basic amino acid carrier (hBAC) - lysine
Recon2 id: LYStm
Recon2 formula: h[m] + lys_L[c] --> h[c] + lys_L[m]
KEGG id: N/A
GENE_LIST: SLC25A29
HGNC:20116
Gene name: solute carrier family 25 (mitochondrial carnitine/acylcarnitine carrier), member 29
MitoCarta: TRUE
MitoCarta score: 16.6691

19. ORNt3mB MitoCore Basic amino acid carrier (hBAC) - ornithine
   0.82 Proton Motive Force [mitochondrion] + L-Ornithine [mitochondrion] <-> 0.82 Proton Motive Force [cytosol] + L-Ornithine [cytosol]
   Genes: SLC25A29
   Note: Model Reaction Number: 368
Description: Basic amino acid carrier (hBAC) - ornithine
Recon2 id: ORNt3m
Recon2 formula: h[c] + orn[m] --> h[m] + orn[c]
KEGG id: N/A
GENE_LIST: SLC25A29
HGNC:20116
Gene name: solute carrier family 25 (mitochondrial carnitine/acylcarnitine carrier), member 29
MitoCarta: TRUE
MitoCarta score: 16.6691

20. r0917 Citrate Carrier (CIC) - Citrate for Isocitrate
   Citrate [cytosol] + H [cytosol] + Proton Motive Force [cytosol] + Isocitrate [mitochondrion] -> Citrate [mitochondrion] + H [mitochondrion] + Proton Motive Force [mitochondrion] + Isocitrate [cytosol]
   Genes: SLC25A1
   Note: Model Reaction Number: 347
Description: Citrate Carrier (CIC) - Citrate for Isocitrate
Recon2 id: r0917
Recon2 formula: cit[c] + icit[m] --> cit[m] + icit[c]
KEGG id: N/A
GENE_LIST: SLC25A1
HGNC:10979
Gene name: solute carrier family 25 (mitochondrial carrier; citrate transporter), member 1
MitoCarta: TRUE
MitoCarta score: 26.2493
HPA mRNA level in heart tissue: Low
HPA protein level in heart tissue: High

21. ARGtmB MitoCore Basic amino acid carrier (hBAC) - arginine
   L-Arginine [cytosol] + 0.82 Proton Motive Force [cytosol] <-> L-Arginine [mitochondrion] + 0.82 Proton Motive Force [mitochondrion]
   Genes: SLC25A29
   Note: Model Reaction Number: 369
Description: Basic amino acid carrier (hBAC) - arginine
Recon2 id: ARGtm
Recon2 formula: h[m] + arg_L[c] --> h[c] + arg_L[m]
KEGG id: N/A
GENE_LIST: SLC25A29
HGNC:20116
Gene name: solute carrier family 25 (mitochondrial carnitine/acylcarnitine carrier), member 29
MitoCarta: TRUE
MitoCarta score: 16.6691

22. ACACt2mB MitoCore Pyruvate Carrier - Acetoacetate transport via proton symport
   Acetoacetate [cytosol] + H [cytosol] + 0.18 Proton Motive Force [mitochondrion] <-> Acetoacetate [mitochondrion] + H [mitochondrion] + 0.18 Proton Motive Force [cytosol]
   Genes: MPC1 and MPC2
   Note: Model Reaction Number: 372
Description: Pyruvate Carrier - Acetoacetate transport via proton symport
Recon2 id: ACACt2m
Recon2 formula: h[c] + acac[c] --> h[m] + acac[m]
KEGG id: N/A
GENE_LIST: MPC1 and MPC2
HGNC:21606 and HGNC:24515
Gene name: mitochondrial pyruvate carrier 1 and 2

23. r0917b MitoCore Citrate Carrier (CIC) - Citrate for Isocitrate
   Citrate [mitochondrion] + H [cytosol] + Proton Motive Force [cytosol] + Isocitrate [cytosol] -> Citrate [cytosol] + H [mitochondrion] + Proton Motive Force [mitochondrion] + Isocitrate [mitochondrion]
   Genes: SLC25A1
   Note: Model Reaction Number: 348
Description: Citrate Carrier (CIC) - Citrate for Isocitrate
Recon2 id: r0917
Recon2 formula: cit[c] + icit[m] --> cit[m] + icit[c]
KEGG id: N/A
GENE_LIST: SLC25A1
HGNC:10979
Gene name: solute carrier family 25 (mitochondrial carrier; citrate transporter), member 1
MitoCarta: TRUE
MitoCarta score: 26.2493
HPA mRNA level in heart tissue: Low
HPA protein level in heart tissue: High

24. FE2tm MitoFerrin carrier
   Fe2 [cytosol] + 1.64 Proton Motive Force [cytosol] <-> Fe2 [mitochondrion] + 1.64 Proton Motive Force [mitochondrion]
   Genes: SLC25A37 or SLC25A28
   Note: Model Reaction Number: 373
Description: MitoFerrin carrier
Recon2 id: FE2tm
Recon2 formula: h[c] + fe2[c] -> h[m] + fe2[m]
KEGG id: N/A
GENE_LIST: SLC25A37 or SLC25A28
HGNC:29786 HGNC:23472
Gene name: solute carrier family 25 (mitochondrial iron transporter), member 37 or 28
MitoCarta: TRUE, TRUE
MitoCarta score: 5.9313, 5.9313
HPA mRNA level in heart tissue: Low, Medium
HPA protein level in heart tissue: High, N/A

25. HtmB MitoCore UCP uncoupling protein - Proton Cyto to Proton Mito
   H [cytosol] + Proton Motive Force [cytosol] -> H [mitochondrion] + Proton Motive Force [mitochondrion]
   Genes: UCP2 or UCP3
   Note: Model Reaction Number: 351
Description: UCP uncoupling protein - Proton Cyto to Proton Mito
Recon2 id: Htm
Recon2 formula: h[c] -> h[m]
KEGG id: N/A
GENE_LIST: UCP2
HGNC:12518 or HGNC:12519
Gene name: uncoupling protein 2 and 3
MitoCarta: TRUE, TRUE
MitoCarta score: 5.9313, 11.3472
Directionality rationale: Literature, to prevent proton pumping
HPA mRNA level in heart tissue: Low
HPA protein level in heart tissue: High

26. GLUt2mB MitoCore Glutamate Carrier (GC2) - Symport L-glutamate with proton together
   L-Glutamate [cytosol] + H [cytosol] + 0.18 Proton Motive Force [cytosol] -> L-Glutamate [mitochondrion] + H [mitochondrion] + 0.18 Proton Motive Force [mitochondrion]
   Genes: SLC25A18
   Note: Model Reaction Number: 363
Description: Glutamate Carrier (GC2) - Symport L-glutamate with proton together
Recon2 id: GLUt2m
Recon2 formula: h[c] + glu_L[c] --> h[m] + glu_L[m]
KEGG id: N/A
GENE_LIST: SLC25A18
HGNC:10988
Gene name: solute carrier family 25 (glutamate carrier), member 18
MitoCarta: TRUE
MitoCarta score: 17.5999
Directionality rationale: Required for modelling purposes
HPA mRNA level in heart tissue: Not detected
HPA protein level in heart tissue: ND

27. PYRt2m Pyruvate Carrier - pyruvate transport via proton symport
   H [cytosol] + 0.18 Proton Motive Force [cytosol] + Pyruvate [cytosol] -> H [mitochondrion] + 0.18 Proton Motive Force [mitochondrion] + Pyruvate [mitochondrion]
   Genes: MPC1 and MPC2
   Note: Model Reaction Number: 371
Description: Pyruvate Carrier - pyruvate transport via proton symport
Recon2 id: PYRt2m
Recon2 formula: h[c] + pyr[c] --> h[m] + pyr[m]
KEGG id: N/A
GENE_LIST: MPC1 and MPC2
HGNC:21606 and HGNC:24515
Gene name: mitochondrial pyruvate carrier 1 and 2
MitoCarta: TRUE, TRUE
MitoCarta score: 17.5999, 37.3563
Directionality rationale: Assumed concentration gradient
HPA mRNA level in heart tissue: High and High
HPA protein level in heart tissue: High and Medium

28. r0830B MitoCore Dicarboxylate carrier (DIC) - antiport succinate for thiosulfate
   Succinate [cytosol] + Thiosulfate [mitochondrion] <-> Succinate [mitochondrion] + Thiosulfate [cytosol]
   Genes: SLC25A10
   Note: Model Reaction Number: 358
Description: Dicarboxylate carrier (DIC) - antiport succinate for thiosulfate
Recon2 id: N/A
Recon2 formula: N/A
KEGG id: N/A
GENE_LIST: SLC25A10
HGNC:10980
Gene name: solute carrier family 25 (mitochondrial carrier; dicarboxylate transporter), member 10
MitoCarta: TRUE
MitoCarta score: 21.9806
HPA mRNA level in heart tissue: Low
HPA protein level in heart tissue: Medium

29. r0829 Dicarboxylate carrier (DIC) - antiport succinate for sulfate
   Sulfate [mitochondrion] + Succinate [cytosol] <-> Sulfate [cytosol] + Succinate [mitochondrion]
   Genes: SLC25A10
   Note: Model Reaction Number: 359
Description: Dicarboxylate carrier (DIC) - antiport succinate for sulfate
Recon2 id: r0829
Recon2 formula: so4[m] + succ[c] --> so4[c] + succ[m]
KEGG id: N/A
GENE_LIST: SLC25A10
HGNC:10980
Gene name: solute carrier family 25 (mitochondrial carrier; dicarboxylate transporter), member 10
MitoCarta: TRUE
MitoCarta score: 21.9806
HPA mRNA level in heart tissue: Low
HPA protein level in heart tissue: Medium

30. r1427 Basic amino acid carrier (hBAC) - L-histidine
   L-Histidine [cytosol] <-> L-Histidine [mitochondrion]
   Genes: SLC25A29
   Note: Model Reaction Number: 370
Description: Basic amino acid carrier (hBAC) - L-histidine
Recon2 id: r1427
Recon2 formula: h[c] + his_L[c] -> h[m] + his_L[m]
KEGG id: N/A
GENE_LIST: SLC25A29
HGNC:20116
Gene name: solute carrier family 25 (mitochondrial carnitine/acylcarnitine carrier), member 29
MitoCarta: TRUE
MitoCarta score: 16.6691